A KEGG organism pathway
Organism: Flammeovirga sp. MY04 (Prokaryotes > Bacteria > Bacteroidota > Flammeovirga) (part 6 of 7)
Projected from a reference pathway through KEGG orthologs, so not all of it need apply to this organism.

## Further reactions
- Folate <=> Tetrahydrofolate. Tetrahydrofolate + 2 NADP+ <=> Folate + 2 NADPH + 2 H+ (R00940, EC 1.5.1.3). Catalysed by dihydrofolate reductase: MY04_2910.
- Dihydrofolate <=> Folate. Dihydrofolate + NADP+ <=> Folate + NADPH + H+ (R02236, EC 1.5.1.3). Catalysed by dihydrofolate reductase: MY04_2910.
- L-Methionine <=> Methanethiol. O-Acetyl-L-homoserine + Methanethiol <=> L-Methionine + Acetate (R00651, EC 2.5.1.49). Catalysed by O-acetylhomoserine (thiol)-lyase: MY04_5332.
- Thiosulfate <=> Sulfite. Thiosulfate + Cyanide ion <=> Sulfite + Thiocyanate (R01931, EC 2.8.1.1). Catalysed by thiosulfate/3-mercaptopyruvate sulfurtransferase: MY04_4739; thiosulfate sulfurtransferase: MY04_0575, MY04_0808.
- Adenosine <=> Adenine. Adenosine + Orthophosphate <=> Adenine + alpha-D-Ribose 1-phosphate (R01561, EC 2.4.2.1). Catalysed by purine-nucleoside phosphorylase: MY04_2311; purine-nucleoside phosphorylase: deoD; purine-nucleoside/S-methyl-5'-thioadenosine phosphorylase / adenosine deaminase: pgeF.
- AMP <=> Adenine. AMP + Diphosphate <=> Adenine + 5-Phospho-alpha-D-ribose 1-diphosphate (R00190, EC 2.4.2.7). Catalysed by adenine phosphoribosyltransferase: MY04_5167.
- ATP <=> 3',5'-Cyclic AMP. ATP <=> 3',5'-Cyclic AMP + Diphosphate (R00089, EC 4.6.1.1). Catalysed by adenylate cyclase: MY04_05640, MY04_0716, MY04_5493.
- ATP <=> dATP. dATP + Thioredoxin disulfide + H2O <=> ATP + Thioredoxin (R02014, EC 1.17.4.2). Catalysed by ribonucleoside-triphosphate reductase (thioredoxin): MY04_3968.
- dATP <=> dADP. dATP + Pyruvate <=> dADP + Phosphoenolpyruvate (R01138, EC 2.7.1.40). Catalysed by pyruvate kinase: pyk.
- dADP <=> dAMP. ATP + dAMP <=> ADP + dADP (R01547, EC 2.7.4.3). Catalysed by adenylate kinase: MY04_2817.
- dAMP <=> Deoxyadenosine. dAMP + H2O <=> Deoxyadenosine + Orthophosphate (R02088, EC 3.1.3.5). Catalysed by 5'-nucleotidase: MY04_0625; 5'/3'-nucleotidase: surE.
- Deoxyadenosine <=> Adenine. Deoxyadenosine + Orthophosphate <=> Adenine + 2-Deoxy-D-ribose 1-phosphate (R02557, EC 2.4.2.1). Catalysed by purine-nucleoside phosphorylase: MY04_2311; purine-nucleoside phosphorylase: deoD.
- dAMP <=> Deoxyadenosine. ATP + Deoxyadenosine <=> ADP + dAMP (R02089, EC 2.7.1.76). Catalysed by deoxyadenosine/deoxycytidine kinase: MY04_3480, MY04_3481, MY04_3482.
- ATP <=> dATP. ATP + Formate <=> dATP + CO2 + H2O (R11634, EC 1.1.98.6). Catalysed by ribonucleoside-triphosphate reductase (formate): nrdD.
- L-Methionine <=> L-Methionine S-oxide. L-Methionine + Thioredoxin disulfide + H2O <=> L-Methionine S-oxide + Thioredoxin (R02025, EC 1.8.4.14). Catalysed by L-methionine (R)-S-oxide reductase: MY04_2894.
- Cob(I)yrinate a,c diamide <=> Adenosyl cobyrinate a,c diamide. Cob(I)yrinate a,c diamide + ATP <=> Adenosyl cobyrinate a,c diamide + Triphosphate (R05220, EC 2.5.1.17). Catalysed by cob(I)alamin adenosyltransferase: MY04_3255, MY04_3985.
- 1-(5'-Phosphoribosyl)-5-amino-4-imidazolecarboxamide <=> 5-Amino-4-imidazolecarboxyamide. 1-(5'-Phosphoribosyl)-5-amino-4-imidazolecarboxamide + Diphosphate <=> 5-Amino-4-imidazolecarboxyamide + 5-Phospho-alpha-D-ribose 1-diphosphate (R04378, EC 2.4.2.7). Catalysed by adenine phosphoribosyltransferase: MY04_5167.
- Hypoxanthine <=> Adenine. Adenine + H2O <=> Hypoxanthine + Ammonia (R01244, EC 3.5.4.2). Catalysed by adenine deaminase: ade (MY04_1102).
- Hypoxanthine <=> Deoxyinosine. Deoxyinosine + Orthophosphate <=> Hypoxanthine + 2-Deoxy-D-ribose 1-phosphate (R02748, EC 2.4.2.1). Catalysed by purine-nucleoside phosphorylase: MY04_2311; purine-nucleoside phosphorylase: deoD.
- IMP <=> Hypoxanthine. IMP + Diphosphate <=> Hypoxanthine + 5-Phospho-alpha-D-ribose 1-diphosphate (R01132, EC 2.4.2.8). Catalysed by hypoxanthine phosphoribosyltransferase: hpt.
- Dimethylallyl diphosphate <=> tRNA containing 6-isopentenyladenosine. Dimethylallyl diphosphate + tRNA adenine <=> Diphosphate + tRNA containing 6-isopentenyladenosine (R01122, EC 2.5.1.75). Catalysed by tRNA dimethylallyltransferase: miaA (MY04_0994), miaA (MY04_2334).
- 3-Methyl-2-oxobutanoic acid <=> L-Valine. L-Valine + H2O + NAD+ <=> 3-Methyl-2-oxobutanoic acid + Ammonia + NADH + H+ (R01434, EC 1.4.1.9). Catalysed by leucine dehydrogenase: MY04_2698.
- 2-Oxobutanoate <=> Propanoyl-CoA. 2-Oxobutanoate + CoA <=> Propanoyl-CoA + Formate (R06987, EC 2.3.1.54). Catalysed by formate C-acetyltransferase: pflB.
- (S)-3-Methyl-2-oxopentanoic acid <=> L-Isoleucine. L-Isoleucine + NAD+ + H2O <=> (S)-3-Methyl-2-oxopentanoic acid + Ammonia + NADH + H+ (R02196, EC 1.4.1.9). Catalysed by leucine dehydrogenase: MY04_2698.
- alpha-D-Glucose <=> D-Fructose (R00878, EC 5.3.1.5). Catalysed by xylose isomerase: xylA (MY04_3527).
- D-Fructose <=> D-Fructose 6-phosphate. ATP + D-Fructose <=> ADP + D-Fructose 6-phosphate (R00760, EC 2.7.1.4). Catalysed by fructokinase: MY04_5444.
- D-Fructose 1-phosphate <=> Glycerone phosphate. D-Fructose 1-phosphate <=> Glycerone phosphate + D-Glyceraldehyde (R02568, EC 4.1.2.13). Catalysed by fructose-bisphosphate aldolase, class II: fbaA, MY04_3683.
- alpha-D-Glucose <=> beta-D-Glucose (R01602, EC 5.1.3.3). Catalysed by aldose 1-epimerase: MY04_5008, MY04_5511.
- beta-D-Glucose <=> beta-D-Glucose 6-phosphate. ATP + beta-D-Glucose <=> ADP + beta-D-Glucose 6-phosphate (R01600, EC 2.7.1.2). Catalysed by glucokinase: MY04_0925, MY04_3454, MY04_3456, MY04_5215.
- alpha-D-Glucose <=> Dextrin. Dextrin + H2O <=> D-Glucose + Dextrin (R01791, EC 3.2.1.3). Catalysed by glucan 1,4-alpha-glucosidase: MY04_2578, MY04_4188.
- CTP <=> CMP. CTP + H2O <=> CMP + Diphosphate (R00515, EC 3.6.1.-). Catalysed by nucleoside triphosphate pyrophosphatase: maf (MY04_0959).
- CMP <=> Cytidine. CMP + H2O <=> Cytidine + Orthophosphate (R00511, EC 3.1.3.5). Catalysed by 5'-nucleotidase: MY04_0625; 5'/3'-nucleotidase: surE.
- Cytidine <=> Uridine. Cytidine + H2O <=> Uridine + Ammonia (R01878, EC 3.5.4.5). Catalysed by cytidine deaminase: cdd (MY04_3267).
- Cytidine <=> Cytosine. Cytidine + Orthophosphate <=> Cytosine + alpha-D-Ribose 1-phosphate (R02296, EC 2.4.2.2). Catalysed by pyrimidine-nucleoside phosphorylase: MY04_1022.
- CMP <=> Cytidine. ATP + Cytidine <=> ADP + CMP (R00513, EC 2.7.1.48). Catalysed by uridine kinase: udk (MY04_2750).
- CMP <=> Cytidine. UTP + Cytidine <=> UDP + CMP (R00516). Catalysed by uridine kinase: udk.
- CMP <=> Cytidine. GTP + Cytidine <=> GDP + CMP (R00517, EC 2.7.1.48). Catalysed by uridine kinase: udk.
- CMP <=> Cytidine. dATP + Cytidine <=> dADP + CMP (R01548). Catalysed by uridine kinase: udk.
- CMP <=> Cytidine. dGTP + Cytidine <=> dGDP + CMP (R02091). Catalysed by uridine kinase: udk.
- CMP <=> Cytidine. dCTP + Cytidine <=> dCDP + CMP (R02371). Catalysed by uridine kinase: udk.
- CMP <=> Cytidine. dUTP + Cytidine <=> dUDP + CMP (R02372). Catalysed by uridine kinase: udk.
- CDP <=> CMP. ATP + CMP <=> ADP + CDP (R00512, EC 2.7.4.25). Catalysed by CMP/dCMP kinase: MY04_1742.
- CTP <=> dCTP. dCTP + Thioredoxin disulfide + H2O <=> CTP + Thioredoxin (R02022, EC 1.17.4.2). Catalysed by ribonucleoside-triphosphate reductase (thioredoxin): MY04_3968.
- dCTP <=> dUTP. dCTP + H2O <=> dUTP + Ammonia (R02325, EC 3.5.4.13). Catalysed by dCTP deaminase: MY04_0465.
- dUTP <=> UTP. dUTP + Thioredoxin disulfide + H2O <=> UTP + Thioredoxin (R02023, EC 1.17.4.2). Catalysed by ribonucleoside-triphosphate reductase (thioredoxin): MY04_3968.
- dUMP <=> dCMP. dCMP + H2O <=> dUMP + Ammonia (R01663, EC 3.5.4.12). Catalysed by dCMP deaminase: MY04_1660.
- dUTP <=> UTP. UTP + Formate <=> dUTP + CO2 + H2O (R11635, EC 1.1.98.6). Catalysed by ribonucleoside-triphosphate reductase (formate): nrdD.
- CTP <=> dCTP. CTP + Formate <=> dCTP + CO2 + H2O (R11636, EC 1.1.98.6). Catalysed by ribonucleoside-triphosphate reductase (formate): nrdD.
- Glutaconyl-1-CoA <=> Crotonoyl-CoA. Glutaconyl-1-CoA <=> Crotonoyl-CoA + CO2 (R03028, EC 1.3.8.6, 7.2.4.5). Catalysed by carboxybiotin decarboxylase: MY04_0934, MY04_3690.
- L-Serine <=> Dehydroalanine. L-Serine <=> Dehydroalanine + H2O (R00590, EC 4.3.1.17). Catalysed by L-serine dehydratase: sdaAB, sdaAA.
- L-Serine <=> L-Cysteine. L-Serine + Hydrogen sulfide <=> L-Cysteine + H2O (R00891, EC 4.2.1.22). Catalysed by cystathionine beta-synthase: MY04_3160.
- L-Serine <=> 5,10-Methylenetetrahydromethanopterin. L-Serine + 5,6,7,8-Tetrahydromethanopterin <=> 5,10-Methylenetetrahydromethanopterin + Glycine + H2O (R09099, EC 2.1.2.1). Catalysed by glycine hydroxymethyltransferase: MY04_3283.
- Chitobiose <=> N-Acetyl-D-glucosamine. Chitobiose + H2O <=> 2 N-Acetyl-D-glucosamine (R00022, EC 3.2.1.52). Catalysed by beta-N-acetylhexosaminidase: MY04_4035; hexosaminidase: MY04_0450, MY04_0976, MY04_5484.
- Uroporphyrinogen I <=> Coproporphyrinogen I. Uroporphyrinogen I <=> Coproporphyrinogen I + 4 CO2 (R04972, EC 4.1.1.37). Catalysed by uroporphyrinogen decarboxylase: hemE.
- Protoporphyrin <=> Magnesium protoporphyrin. ATP + Protoporphyrin + Magnesium cation + H2O <=> ADP + Orthophosphate + Magnesium protoporphyrin + 2 H+ (R03877, EC 6.6.1.1). Catalysed by magnesium chelatase subunit I: MY04_4707.
- Heme <=> Heme O. Heme + H2O + trans,trans-Farnesyl diphosphate <=> Heme O + Diphosphate (R07411, EC 2.5.1.141). Catalysed by heme o synthase: cyoE (MY04_1282).
- Heme O <=> Heme A. Heme O + H2O + 2 Acceptor <=> Heme A + 2 Reduced acceptor (R07412, EC 1.17.99.9). Catalysed by heme a synthase: MY04_1283.
- Hydroxyproline <=> L-1-Pyrroline-3-hydroxy-5-carboxylate. Hydroxyproline + NAD+ <=> L-1-Pyrroline-3-hydroxy-5-carboxylate + NADH + H+ (R03291, EC 1.5.1.2). Catalysed by pyrroline-5-carboxylate reductase: proC.
- Hydroxyproline <=> L-1-Pyrroline-3-hydroxy-5-carboxylate. Hydroxyproline + NADP+ <=> L-1-Pyrroline-3-hydroxy-5-carboxylate + NADPH + H+ (R03293, EC 1.5.1.2). Catalysed by pyrroline-5-carboxylate reductase: proC.
- alpha-D-Ribose 1-phosphate <=> D-Ribose 5-phosphate (R01057, EC 5.4.2.2, 5.4.2.7). Catalysed by phosphoglucomutase: MY04_0455; phosphopentomutase: MY04_1020.
- UMP <=> UTP. UTP + H2O <=> UMP + Diphosphate (R00662, EC 3.6.1.-). Catalysed by nucleoside triphosphate pyrophosphatase: maf.
- UMP <=> Uridine. UMP + H2O <=> Uridine + Orthophosphate (R00963, EC 3.1.3.5). Catalysed by 5'-nucleotidase: MY04_0625; 5'/3'-nucleotidase: surE.
- UMP <=> Uracil. UMP + Diphosphate <=> Uracil + 5-Phospho-alpha-D-ribose 1-diphosphate (R00966, EC 2.4.2.9). Catalysed by uracil phosphoribosyltransferase: upp (MY04_3881); pyrimidine operon attenuation protein / uracil phosphoribosyltransferase: pyrR (MY04_0790), MY04_3264.
- UMP <=> Uridine. UTP + Uridine <=> UDP + UMP (R00967). Catalysed by uridine kinase: udk.
- UMP <=> Uridine. GTP + Uridine <=> GDP + UMP (R00968, EC 2.7.1.48). Catalysed by uridine kinase: udk.
- UMP <=> Uridine. ITP + Uridine <=> IDP + UMP (R00970). Catalysed by uridine kinase: udk.
- UMP <=> Uridine. dGTP + Uridine <=> dGDP + UMP (R01880). Catalysed by uridine kinase: udk.
- UMP <=> Uridine. dTTP + Uridine <=> dTDP + UMP (R02097). Catalysed by uridine kinase: udk.
- UMP <=> Uridine. dCTP + Uridine <=> dCDP + UMP (R02327). Catalysed by uridine kinase: udk.
- UMP <=> Uridine. dUTP + Uridine <=> dUDP + UMP (R02332). Catalysed by uridine kinase: udk.
- Thiamin diphosphate <=> Thiamin monophosphate. Thiamin diphosphate + H2O <=> Thiamin monophosphate + Orthophosphate (R00615, EC 3.6.1.-). Catalysed by ribosome biogenesis GTPase / thiamine phosphate phosphatase: rsgA.
- Thiamin diphosphate <=> Thiamin triphosphate. Thiamin diphosphate + ADP <=> Thiamin triphosphate + AMP (R11319, EC 2.7.4.3). Catalysed by adenylate kinase: MY04_2817.
- Inositol 1-phosphate <=> myo-Inositol. Inositol 1-phosphate + H2O <=> myo-Inositol + Orthophosphate (R01185, EC 3.1.3.25). Catalysed by myo-inositol-1(or 4)-monophosphatase: MY04_0288.
- Menaquinone <=> Menaquinol. Menaquinone + H+ + NADH <=> Menaquinol + NAD+ (R02964, EC 1.6.5.2). Catalysed by NAD(P)H dehydrogenase (quinone): MY04_2028; NAD(P)H dehydrogenase (quinone): MY04_4839.
- 2-Polyprenyl-6-methoxy-1,4-benzoquinone <=> 2-Polyprenyl-3-methyl-6-methoxy-1,4-benzoquinone. 2-Polyprenyl-6-methoxy-1,4-benzoquinone + S-Adenosyl-L-methionine <=> 2-Polyprenyl-3-methyl-6-methoxy-1,4-benzoquinone + S-Adenosyl-L-homocysteine (R08774). Catalysed by demethylmenaquinone methyltransferase / 2-methoxy-6-polyprenyl-1,4-benzoquinol methylase: ubiE.
- Links Ubiquinol and Ubiquinone. 2 Ubiquinol + Oxygen + 4 H+ <=> 2 Ubiquinone + 2 H2O + 4 H+ (R11325, EC 7.1.1.7). Catalysed by cytochrome bd ubiquinol oxidase subunit I: MY04_4634; cytochrome bd ubiquinol oxidase subunit II: cydB (MY04_4633).
- L-Homocysteine <=> L-Methionine. S-Methyl-L-methionine + L-Homocysteine <=> 2 L-Methionine (R11063, EC 2.1.1.10). Catalysed by homocysteine S-methyltransferase: mmuM (MY04_0424).
- meso-2,6-Diaminoheptanedioate <=> UDP-N-acetylmuramoyl-L-alanyl-gamma-D-glutamyl-meso-2,6-diaminopimelate. ATP + UDP-N-acetylmuramoyl-L-alanyl-D-glutamate + meso-2,6-Diaminoheptanedioate <=> ADP + Orthophosphate + UDP-N-acetylmuramoyl-L-alanyl-gamma-D-glutamyl-meso-2,6-diaminopimelate (R02788, EC 6.3.2.13). Catalysed by UDP-N-acetylmuramoyl-L-alanyl-D-glutamate--2,6-diaminopimelate ligase: MY04_1778.
- UDP-N-acetylmuramoyl-L-alanyl-gamma-D-glutamyl-meso-2,6-diaminopimelate <=> UDP-N-acetylmuramoyl-L-alanyl-D-glutamyl-6-carboxy-L-lysyl-D-alanyl-D-alanine. ATP + UDP-N-acetylmuramoyl-L-alanyl-gamma-D-glutamyl-meso-2,6-diaminopimelate + D-Alanyl-D-alanine <=> ADP + Orthophosphate + UDP-N-acetylmuramoyl-L-alanyl-D-glutamyl-6-carboxy-L-lysyl-D-alanyl-D-alanine (R04617, EC 6.3.2.10). Catalysed by Alr-MurF fusion protein: MY04_1957; UDP-N-acetylmuramoyl-tripeptide--D-alanyl-D-alanine ligase: MY04_1164.
- UDP-N-acetylmuramoyl-L-alanyl-D-glutamyl-6-carboxy-L-lysyl-D-alanyl-D-alanine <=> Undecaprenyl-diphospho-N-acetylmuramoyl-L-alanyl-D-glutamyl-meso-2,6-diaminopimeloyl-D-alanyl-D-alanine. UDP-N-acetylmuramoyl-L-alanyl-D-glutamyl-6-carboxy-L-lysyl-D-alanyl-D-alanine + di-trans,poly-cis-Undecaprenyl phosphate <=> UMP + Undecaprenyl-diphospho-N-acetylmuramoyl-L-alanyl-D-glutamyl-meso-2,6-diaminopimeloyl-D-alanyl-D-alanine (R05630, EC 2.7.8.13). Catalysed by phospho-N-acetylmuramoyl-pentapeptide-transferase: MY04_1779.
- Undecaprenyl-diphospho-N-acetylmuramoyl-L-alanyl-D-glutamyl-meso-2,6-diaminopimeloyl-D-alanyl-D-alanine <=> Undecaprenyl-diphospho-N-acetylmuramoyl-(N-acetylglucosamine)-L-alanyl-D-glutamyl-meso-2,6-diaminopimeloyl-D-alanyl-D-alanine. Undecaprenyl-diphospho-N-acetylmuramoyl-L-alanyl-D-glutamyl-meso-2,6-diaminopimeloyl-D-alanyl-D-alanine + UDP-N-acetyl-alpha-D-glucosamine <=> Undecaprenyl-diphospho-N-acetylmuramoyl-(N-acetylglucosamine)-L-alanyl-D-glutamyl-meso-2,6-diaminopimeloyl-D-alanyl-D-alanine + UDP (R05032, EC 2.4.1.227). Catalysed by UDP-N-acetylglucosamine--N-acetylmuramyl-(pentapeptide) pyrophosphoryl-undecaprenol N-acetylglucosamine transferase: murG (MY04_0031).
- Sucrose <=> D-Glucose + D-Fructose. Sucrose + H2O <=> D-Fructose + D-Glucose (R00801, EC 3.2.1.20). Catalysed by alpha-glucosidase: MY04_5366.
- UDP-glucose <=> alpha,alpha'-Trehalose 6-phosphate. UDP-glucose + alpha-D-Glucose 6-phosphate <=> UDP + alpha,alpha'-Trehalose 6-phosphate (R02737, EC 2.4.1.15). Catalysed by trehalose 6-phosphate synthase/phosphatase: MY04_2945.
- alpha,alpha'-Trehalose 6-phosphate <=> alpha,alpha-Trehalose. alpha,alpha'-Trehalose 6-phosphate + H2O <=> alpha,alpha-Trehalose + Orthophosphate (R02778, EC 3.1.3.12). Catalysed by trehalose 6-phosphate synthase/phosphatase: MY04_2945.
- Cellobiose <=> D-Glucose. Cellobiose + H2O <=> 2 D-Glucose (R00306, EC 3.2.1.21). Catalysed by beta-glucosidase: MY04_0190, MY04_1907, MY04_2176, MY04_2293, MY04_2463, MY04_4033, MY04_4218, MY04_4544, MY04_4624, MY04_4627, MY04_4678, MY04_4680, MY04_4682, MY04_4876, MY04_5161, MY04_5397.
- Cellobiose <=> D-Glucose 1-phosphate. Cellobiose + Orthophosphate <=> D-Glucose 1-phosphate + D-Glucose (R00952, EC 2.4.1.20). Catalysed by cellobiose phosphorylase: MY04_2290.
- Cellulose <=> Cellodextrin. Cellulose + H2O <=> Cellulose + Cellodextrin (R11307, EC 3.2.1.4). Catalysed by endoglucanase: MY04_0191, MY04_1448.
- Cellodextrin <=> Cellobiose. Cellodextrin + (n-2) H2O <=> (n-2) D-Glucose + Cellobiose (R02887, EC 3.2.1.21). Catalysed by beta-glucosidase: MY04_0190, MY04_1907, MY04_2176, MY04_2293, MY04_2463, MY04_4033, MY04_4218, MY04_4544, MY04_4624, MY04_4627, MY04_4678, MY04_4680, MY04_4682, MY04_4876, MY04_5161, MY04_5397.
- Cellodextrin <=> Cellobiose (R11308, EC 3.2.1.4). Catalysed by endoglucanase: MY04_0191, MY04_1448.
- beta-D-Glucoside <=> D-Glucose. beta-D-Glucoside + H2O <=> D-Glucose + ROH (R03527, EC 3.2.1.21). Catalysed by beta-glucosidase: MY04_0190, MY04_1907, MY04_2176, MY04_2293, MY04_2463, MY04_4033, MY04_4218, MY04_4544, MY04_4624, MY04_4627, MY04_4678, MY04_4680, MY04_4682, MY04_4876, MY04_5161, MY04_5397.
- D-Glucuronolactone <=> D-Glucarate. D-Glucuronolactone + NAD+ + 2 H2O <=> D-Glucarate + NADH + H+ (R02957, EC 1.2.1.3). Catalysed by aldehyde dehydrogenase (NAD+): MY04_1482, MY04_2374, MY04_3142.
- O-Succinyl-L-homoserine <=> L-Homocysteine. O-Succinyl-L-homoserine + Hydrogen sulfide <=> L-Homocysteine + Succinate (R01288, EC 2.5.1.-). Catalysed by O-succinylhomoserine sulfhydrylase: MY04_0235.
- Indole-3-acetaldehyde <=> Indole-3-acetate. Indole-3-acetaldehyde + NAD+ + H2O <=> Indole-3-acetate + NADH + H+ (R02678, EC 1.2.1.3). Catalysed by aldehyde dehydrogenase (NAD+): MY04_1482, MY04_2374, MY04_3142.
- 3-Hydroxyanthranilate <=> Cinnavalininate. 2 3-Hydroxyanthranilate + 4 Oxygen <=> Cinnavalininate + 2 Superoxide + 2 Hydrogen peroxide + 2 H+ (R02670, EC 1.11.1.21). Catalysed by catalase-peroxidase: katG.
- Nicotinate <=> Nicotinamide. Nicotinamide + H2O <=> Nicotinate + Ammonia (R01268, EC 3.5.1.19). Catalysed by nicotinamidase/pyrazinamidase: pncA (MY04_0153).
- Nicotinate D-ribonucleotide <=> Nicotinate D-ribonucleoside. Nicotinate D-ribonucleotide + H2O <=> Nicotinate D-ribonucleoside + Orthophosphate (R03346, EC 3.1.3.5). Catalysed by 5'-nucleotidase: MY04_0625; 5'/3'-nucleotidase: surE.
- Nicotinate D-ribonucleoside <=> Nicotinate. Nicotinate D-ribonucleoside + Orthophosphate <=> Nicotinate + alpha-D-Ribose 1-phosphate + H+ (R02295, EC 2.4.2.1). Catalysed by purine-nucleoside phosphorylase: MY04_2311; purine-nucleoside phosphorylase: deoD.
- NAD+ <=> NADP+. ATP + NAD+ <=> ADP + NADP+ (R00104, EC 2.7.1.23). Catalysed by NAD+ kinase: MY04_2341, MY04_2473.
- NAD+ <=> Nicotinamide. NAD+ + Histone N6-acetyl-L-lysine + H2O <=> Nicotinamide + Histone-L-lysine + O-Acetyl-ADP-ribose + H+ (R10633, EC 2.3.1.286). Catalysed by NAD-dependent protein deacetylase/lipoamidase: MY04_0985.
- NAD+ <=> Nicotinamide. NAD+ + Protein N6-acetyl-L-lysine + H2O <=> Nicotinamide + Protein lysine + O-Acetyl-ADP-ribose + H+ (R10634, EC 2.3.1.286). Catalysed by NAD-dependent protein deacetylase/lipoamidase: MY04_0985.
- NAD+ <=> NADP+. NADPH + NAD+ + H+ <=> NADP+ + NADH + H+ (R13176, EC 7.1.1.1). Catalysed by proton-translocating NAD(P)+ transhydrogenase subunit alpha: MY04_3513, MY04_3514; proton-translocating NAD(P)+ transhydrogenase subunit beta: MY04_3515.
- dGDP <=> dGTP. dGTP + Pyruvate <=> dGDP + Phosphoenolpyruvate (R01858, EC 2.7.1.40). Catalysed by pyruvate kinase: pyk.
- dGDP <=> dGMP. ATP + dGMP <=> ADP + dGDP (R02090, EC 2.7.4.8). Catalysed by guanylate kinase: gmk.
- dCDP <=> dCMP. ATP + dCMP <=> ADP + dCDP (R01665, EC 2.7.4.25). Catalysed by CMP/dCMP kinase: MY04_1742.
- 4-Methyl-2-oxopentanoate <=> L-Leucine. L-Leucine + H2O + NAD+ <=> 4-Methyl-2-oxopentanoate + Ammonia + NADH + H+ (R01088, EC 1.4.1.9). Catalysed by leucine dehydrogenase: MY04_2698.
- (Alginate)n <=> Oligouronide with 4-deoxy-alpha-L-erythro-hex-4-enopyranuronosyl group (R03706, EC 4.2.2.3). Catalysed by poly(beta-D-mannuronate) lyase: MY04_2548.
- 1,4-beta-D-Mannan <=> D-Mannose. 1,4-beta-D-Mannan + (n-1) H2O <=> n D-Mannose (R01332, EC 3.2.1.78). Catalysed by mannan endo-1,4-beta-mannosidase: MY04_5412, MY04_5418; mannan endo-1,4-beta-mannosidase: MY04_5414.
- L-Alanine <=> Pyruvate. L-Alanine + NAD+ + H2O <=> Pyruvate + Ammonia + NADH + H+ (R00396, EC 1.4.1.1). Catalysed by alanine dehydrogenase: ald (MY04_1481), MY04_3508, ald (MY04_3540).
- L-Alanine <=> D-Alanine (R00401, EC 5.1.1.1). Catalysed by Alr-MurF fusion protein: MY04_1957.
- L-Citrulline <=> L-Arginine. L-Arginine + H2O <=> L-Citrulline + Ammonia (R00552, EC 3.5.3.6). Catalysed by arginine deiminase: MY04_0322.
- Indole <=> L-Tryptophan. L-Serine + Indole <=> L-Tryptophan + H2O (R00674, EC 4.2.1.20). Catalysed by tryptophan synthase alpha chain: MY04_2602; tryptophan synthase beta chain: trpB.
- Pyridoxal phosphate <=> Pyridoxamine phosphate. Pyridoxamine phosphate + H2O + Oxygen <=> Pyridoxal phosphate + Ammonia + Hydrogen peroxide (R00277, EC 1.4.3.5). Catalysed by pyridoxamine 5'-phosphate oxidase: pdxH.
- 2-Dehydro-3-deoxy-D-gluconate <=> (4S)-4,6-Dihydroxy-2,5-dioxohexanoate. 2-Dehydro-3-deoxy-D-gluconate + NAD+ <=> (4S)-4,6-Dihydroxy-2,5-dioxohexanoate + NADH + H+ (R01542, EC 1.1.1.127). Catalysed by 2-dehydro-3-deoxy-D-gluconate 5-dehydrogenase: MY04_2361, MY04_5514.
- O-Phospho-L-serine <=> L-Cysteine. O-Phospho-L-serine + Hydrogen sulfide <=> L-Cysteine + Orthophosphate (R07274, EC 2.5.1.47). Catalysed by cysteine synthase: cysK.
- Thiamine <=> 5-(2-Hydroxyethyl)-4-methylthiazole + 4-Amino-5-hydroxymethyl-2-methylpyrimidine. Thiamine + H2O <=> 4-Amino-5-hydroxymethyl-2-methylpyrimidine + 5-(2-Hydroxyethyl)-4-methylthiazole + H+ (R02133, EC 3.5.99.2). Catalysed by thiaminase (transcriptional activator TenA): tenA (MY04_2382).
- 4-Amino-5-aminomethyl-2-methylpyrimidine <=> 4-Amino-5-hydroxymethyl-2-methylpyrimidine. 4-Amino-5-aminomethyl-2-methylpyrimidine + H2O <=> 4-Amino-5-hydroxymethyl-2-methylpyrimidine + Ammonia (R09993, EC 3.5.99.2). Catalysed by thiaminase (transcriptional activator TenA): tenA.
- Androstenedione <=> 5alpha-Androstane-3,17-dione. 5alpha-Androstane-3,17-dione + NADP+ <=> Androstenedione + NADPH + H+ (R10242, EC 1.3.1.22). Catalysed by 3-oxo-5-alpha-steroid 4-dehydrogenase 1: MY04_0311.
- Thymine <=> Thymidine. Thymidine + Orthophosphate <=> Thymine + 2-Deoxy-D-ribose 1-phosphate (R01570, EC 2.4.2.2). Catalysed by pyrimidine-nucleoside phosphorylase: MY04_1022.
- Thymidine <=> dTMP. ATP + Thymidine <=> ADP + dTMP (R01567, EC 2.7.1.21). Catalysed by thymidine kinase: MY04_2333.
- dTTP <=> dTMP. dTTP + H2O <=> dTMP + Diphosphate (R11323, EC 3.6.1.-). Catalysed by nucleoside triphosphate pyrophosphatase: maf.
- Thymidine <=> dTMP. dTMP + H2O <=> Thymidine + Orthophosphate (R01569, EC 3.1.3.5). Catalysed by 5'-nucleotidase: MY04_0625; 5'/3'-nucleotidase: surE.
- 7,8-Diaminononanoate <=> 8-Amino-7-(carboxyamino)nonanoate. 7,8-Diaminononanoate + CO2 <=> 8-Amino-7-(carboxyamino)nonanoate (R12933, EC 6.3.3.3). Catalysed by dethiobiotin synthetase: bioD.
- 3-Hydroxypimeloyl-CoA <=> 3-Oxopimeloyl-CoA. 3-Hydroxypimeloyl-CoA + NAD+ <=> 3-Oxopimeloyl-CoA + NADH + H+ (R05305, EC 1.1.1.35). Catalysed by 3-hydroxyacyl-CoA dehydrogenase: MY04_2813.
- 3-Oxopimeloyl-CoA <=> Glutaryl-CoA. 3-Oxopimeloyl-CoA + CoA <=> Glutaryl-CoA + Acetyl-CoA (R05586, EC 2.3.1.16). Catalysed by acetyl-CoA acyltransferase: MY04_2812.
- Biotin <=> Biotinyl-5'-AMP. ATP + Biotin <=> Diphosphate + Biotinyl-5'-AMP (R01074, EC 6.3.4.15). Catalysed by BirA family transcriptional regulator, biotin operon repressor / biotin---[acetyl-CoA-carboxylase] ligase: MY04_2748.
- Biotinyl-5'-AMP <=> Holo-[carboxylase]. Biotinyl-5'-AMP + Apo-[carboxylase] <=> AMP + Holo-[carboxylase] (R05145, EC 6.3.4.15). Catalysed by BirA family transcriptional regulator, biotin operon repressor / biotin---[acetyl-CoA-carboxylase] ligase: MY04_2748.
- HCO3- <=> CO2. HCO3- + H+ <=> CO2 + H2O (R10092, EC 4.2.1.1). Catalysed by carbonic anhydrase: MY04_2908; carbonic anhydrase: MY04_1291.
- Starch <=> alpha-D-Glucose. Starch + H2O <=> D-Glucose + Starch (R01790, EC 3.2.1.3). Catalysed by glucan 1,4-alpha-glucosidase: MY04_2578, MY04_4188.
- Starch <=> Dextrin. Starch <=> Dextrin + Maltose (R02112, EC 3.2.1.1). Catalysed by alpha-amylase: MY04_3248, MY04_5322.
- Maltodextrin <=> Maltose. Maltodextrin + H2O <=> Maltose (R11262, EC 3.2.1.1). Catalysed by alpha-amylase: MY04_3248, MY04_5322.
- Maltose <=> D-Glucose. Maltose + H2O <=> 2 D-Glucose (R00028, EC 3.2.1.20). Catalysed by alpha-glucosidase: MY04_5366.
- Maltose <=> D-Glucose. Amylose + n D-Glucose <=> n Maltose (R05196, EC 2.4.1.25). Catalysed by 4-alpha-glucanotransferase: MY04_0880.
- Tetrahydrobiopterin <=> 4a-Hydroxytetrahydrobiopterin. L-Phenylalanine + Tetrahydrobiopterin + Oxygen <=> L-Tyrosine + 4a-Hydroxytetrahydrobiopterin (R07211, EC 1.14.16.1). Catalysed by phenylalanine-4-hydroxylase: MY04_1170.
- 4a-Hydroxytetrahydrobiopterin <=> Dihydrobiopterin. 4a-Hydroxytetrahydrobiopterin <=> Dihydrobiopterin + H2O (R04734, EC 4.2.1.96). Catalysed by 4a-hydroxytetrahydrobiopterin dehydratase: MY04_3116.
- Tetrahydrobiopterin <=> 7,8-Dihydrobiopterin. Tetrahydrobiopterin + NADP+ <=> 7,8-Dihydrobiopterin + NADPH + H+ (R11765, EC 1.5.1.3). Catalysed by dihydrofolate reductase: MY04_2910.
- O-Acetyl-L-serine <=> S-Sulfo-L-cysteine. O-Acetyl-L-serine + Thiosulfate <=> S-Sulfo-L-cysteine + Acetate (R03132, EC 2.5.1.144). Catalysed by S-sulfo-L-cysteine synthase (O-acetyl-L-serine-dependent): cysM (MY04_1339).
- Naringenin <=> Naringenin 7-O-beta-D-glucoside. Naringenin 7-O-beta-D-glucoside + H2O <=> Naringenin + beta-D-Glucose (R13081, EC 3.2.1.21). Catalysed by beta-glucosidase: MY04_0190, MY04_1907, MY04_2176, MY04_2293, MY04_2463, MY04_4033, MY04_4218, MY04_4544, MY04_4624, MY04_4627, MY04_4678, MY04_4680, MY04_4682, MY04_4876, MY04_5161, MY04_5397.
- (S)-4-Hydroxymandelonitrile <=> Dhurrin. Dhurrin + H2O <=> (S)-4-Hydroxymandelonitrile + beta-D-Glucose (R10035, EC 3.2.1.21). Catalysed by beta-glucosidase: MY04_0190, MY04_1907, MY04_2176, MY04_2293, MY04_2463, MY04_4033, MY04_4218, MY04_4544, MY04_4624, MY04_4627, MY04_4678, MY04_4680, MY04_4682, MY04_4876, MY04_5161, MY04_5397.
- 3-Dehydrosphinganine <=> Oxidized ceramide. 3-Dehydrosphinganine + Acyl-CoA <=> Oxidized ceramide + CoA (R13552, EC 2.3.1.-). Catalysed by bacterial ceramide synthase: MY04_0756.
- N-Acylsphingosine <=> Glucosylceramide. Glucosylceramide + H2O <=> D-Glucose + N-Acylsphingosine (R01498, EC 3.2.1.45). Catalysed by glucosylceramidase: MY04_2700, MY04_2701, MY04_3822.
- Galactosylceramide <=> Sulfatide. Sulfatide + H2O <=> Galactosylceramide + Sulfate (R04856, EC 3.1.6.1). Catalysed by arylsulfatase: MY04_0380, MY04_1886, MY04_2147, MY04_2926, MY04_3799, MY04_3856.
- Methylamine <=> N-Methyl-L-glutamate. Methylamine + L-Glutamate <=> Ammonia + N-Methyl-L-glutamate (R01586, EC 2.1.1.21). Catalysed by methylamine---glutamate N-methyltransferase subunit C: MY04_2505.
- D-Galactaro-1,4-lactone <=> 5-Dehydro-4-deoxy-D-glucarate (R10847, EC 5.5.1.27). Catalysed by D-galactarolactone cycloisomerase: MY04_5029, MY04_5048.
- Molybdoenzyme molybdenum cofactor <=> Guanylyl molybdenum cofactor. Molybdoenzyme molybdenum cofactor + GTP <=> Guanylyl molybdenum cofactor + Diphosphate (R11581, EC 2.7.7.77). Catalysed by molybdenum cofactor guanylyltransferase: MY04_1139.
- Molybdoenzyme molybdenum cofactor <=> Cytidylyl molybdenum cofactor. Molybdoenzyme molybdenum cofactor + CTP <=> Cytidylyl molybdenum cofactor + Diphosphate (R11582, EC 2.7.7.76). Catalysed by molybdenum cofactor cytidylyltransferase: MY04_1359.
- 5-Oxoproline <=> L-Glutamate. ATP + 5-Oxoproline + 2 H2O <=> ADP + Orthophosphate + L-Glutamate (R00251, EC 3.5.2.9). Catalysed by 5-oxoprolinase (ATP-hydrolysing) subunit A: pxpA (MY04_2832); 5-oxoprolinase (ATP-hydrolysing) subunit C: MY04_2834.
- Propanoate <=> Propanoyl-CoA. ATP + Propanoate + CoA <=> AMP + Diphosphate + Propanoyl-CoA (R00925, EC 6.2.1.1). Catalysed by acetyl-CoA synthetase: acs.
- Propanoate <=> Propanoyl phosphate. ATP + Propanoate <=> ADP + Propanoyl phosphate (R01353, EC 2.7.2.1). Catalysed by acetate kinase: MY04_1296, MY04_1369.
- D-Tagatose 6-phosphate <=> D-Tagatose 1,6-bisphosphate. D-Tagatose 6-phosphate + ATP <=> D-Tagatose 1,6-bisphosphate + ADP (R03236, EC 2.7.1.11). Catalysed by 6-phosphofructokinase 1: MY04_0041, pfkA.
- D-Tagatose 6-phosphate <=> D-Tagatose 1,6-bisphosphate. CTP + D-Tagatose 6-phosphate <=> CDP + D-Tagatose 1,6-bisphosphate (R03237, EC 2.7.1.11). Catalysed by 6-phosphofructokinase 1: MY04_0041, pfkA.
- D-Tagatose 6-phosphate <=> D-Tagatose 1,6-bisphosphate. UTP + D-Tagatose 6-phosphate <=> UDP + D-Tagatose 1,6-bisphosphate (R03238, EC 2.7.1.11). Catalysed by 6-phosphofructokinase 1: MY04_0041, pfkA.
- D-Tagatose 6-phosphate <=> D-Tagatose 1,6-bisphosphate. ITP + D-Tagatose 6-phosphate <=> IDP + D-Tagatose 1,6-bisphosphate (R03239, EC 2.7.1.11). Catalysed by 6-phosphofructokinase 1: MY04_0041, pfkA.
- myo-Inositol 4-phosphate <=> myo-Inositol. myo-Inositol 4-phosphate + H2O <=> myo-Inositol + Orthophosphate (R01186, EC 3.1.3.25). Catalysed by myo-inositol-1(or 4)-monophosphatase: MY04_0288.
- 4-Aminobutyraldehyde <=> 4-Aminobutanoate. 4-Aminobutyraldehyde + NADP+ + H2O <=> 4-Aminobutanoate + NADPH + H+ (R01986, EC 1.2.1.3). Catalysed by aldehyde dehydrogenase (NAD+): MY04_1482, MY04_2374, MY04_3142.
- 4-Aminobutyraldehyde <=> 4-Aminobutanoate. 4-Aminobutyraldehyde + NAD+ + H2O <=> 4-Aminobutanoate + NADH + H+ (R02549, EC 1.2.1.3). Catalysed by aldehyde dehydrogenase (NAD+): MY04_1482, MY04_2374, MY04_3142.
- N1-(3-Aminopropyl)agmatine <=> Spermidine. N1-(3-Aminopropyl)agmatine + H2O <=> Spermidine + Urea (R10347, EC 3.5.3.24). Catalysed by N1-aminopropylagmatine ureohydrolase: speB (MY04_4888).
- Creatinine <=> Creatine. Creatinine + H2O <=> Creatine (R01884, EC 3.5.2.10). Catalysed by creatinine amidohydrolase: MY04_4867.
- L-Glutamate 5-semialdehyde <=> L-Glutamate. L-Glutamate 5-semialdehyde + NAD+ + H2O <=> L-Glutamate + NADH + H+ (R00245, EC 1.2.1.88). Catalysed by 1-pyrroline-5-carboxylate dehydrogenase: pruA.
- 3'-Phosphoadenylyl sulfate <=> Adenylyl sulfate. 3'-Phosphoadenylyl sulfate + H2O <=> Adenylyl sulfate + Orthophosphate (R00508, EC 3.1.3.7). Catalysed by 3'(2'), 5'-bisphosphate nucleotidase: cysQ (MY04_0527), MY04_4638; bifunctional oligoribonuclease and PAP phosphatase NrnA: MY04_2966.
- 2-Dehydro-3-deoxy-L-galactonate <=> (4S)-4,6-Dihydroxy-2,5-dioxohexanoate. 2-Dehydro-3-deoxy-L-galactonate + NAD+ <=> (4S)-4,6-Dihydroxy-2,5-dioxohexanoate + NADH + H+ (R11035, EC 1.1.1.389). Catalysed by 2-dehydro-3-deoxy-L-galactonate 5-dehydrogenase: MY04_2360.
- UDP-L-arabinose <=> UDP-L-arabinofuranose (R09009, EC 5.4.99.9). Catalysed by UDP-galactopyranose mutase: glf.

Name of this pathway: Metabolic pathways - Flammeovirga sp. MY04
KEGG pathway flm01100
